KBase model GCF_000196255.1: Fatty Acid Degradation
Organism: Photobacterium profundum SS9
5 reactions and 11 genes.
The model file names no subsystems; reactions are grouped by the subsystem or pathway that their identifiers have in BiGG, VMH, KEGG or MetaCyc, so a group may be only a fragment of its pathway.

1. (S)-3-Hydroxybutanoyl-CoA:NAD+ oxidoreductase, EC 1.1.1.211, 1.1.1.35
   NAD + (S)-3-Hydroxybutyryl-CoA ⇌ NADH + H+ + Acetoacetyl-CoA  (cytosol)
   Genes: PBPR_RS24005 and PBPR_RS04885 and PBPR_RS24010 and PBPR_RS00335
   KEGG R01975

2. Acetyl-CoA:acetyl-CoA C-acetyltransferase, EC 2.3.1.9
   2 Acetyl-CoA ⇌ CoA + Acetoacetyl-CoA  (cytosol)
   Genes: PBPR_RS24025 or (PBPR_RS04880 and PBPR_RS00330) or (PBPR_RS27695 and PBPR_RS00330 and PBPR_RS04880)
   KEGG R00238

3. (S)-3-Hydroxybutanoyl-CoA 3-epimerase, EC 5.1.2.3
   (S)-3-Hydroxybutyryl-CoA ⇌ (R)-3-Hydroxybutanoyl-CoA  (cytosol)
   Genes: PBPR_RS04885 and PBPR_RS00335
   KEGG R03276

4. (S)-3-Hydroxybutanoyl-CoA hydro-lyase, EC 4.2.1.-, 4.2.1.17, 4.2.1.55
   (S)-3-Hydroxybutyryl-CoA ⇌ H2O + Crotonyl-CoA  (cytosol)
   Genes: PBPR_RS19370 and PBPR_RS11880 and PBPR_RS04885 and PBPR_RS00335
   KEGG R03026

5. Butanoyl-CoA:oxygen 2-oxidoreductase, EC 1.3.3.6, 1.3.8.1, 1.3.99.-
   Crotonyl-CoA + FADH2 → FAD + H+ + Butyryl-CoA  (cytosol)
   Genes: PBPR_RS24035
   KEGG R01175

Genes: PBPR_RS24005, PBPR_RS04885, PBPR_RS24010, PBPR_RS00335, PBPR_RS24025, PBPR_RS04880, PBPR_RS00330, PBPR_RS27695, PBPR_RS24035, PBPR_RS19370, PBPR_RS11880